No description (dengxiao01/model_contorl): Glycolysis / Gluconeogenesis
Organism: Deinococcus radiodurans R1 = ATCC 13939 = DSM 20539
6 reactions and 6 genes.
The model file names no subsystems; reactions are grouped by the subsystem or pathway that their identifiers have in BiGG, VMH, KEGG or MetaCyc, so a group may be only a fragment of its pathway.

1. mnxr145952, EC 2.7.1.11
   beta-D-fructose 1,6-bisphosphate + H(+) + ADP ⇌ beta-D-fructose 6-phosphate + ATP  (generic compartment 1)
   Genes: pfkA;DR_0635

2. mnxr146574, EC 5.3.1.1
   D-glyceraldehyde 3-phosphate ⇌ dihydroxyacetone phosphate  (generic compartment 1)
   Genes: tpiA;DR_1339

3. mnxr191159, EC 2.7.2.10, 2.7.2.3
   (2R)-3-phospho-glyceroyl phosphate + ADP ⇌ ATP + (2R)-3-phosphoglycerate  (generic compartment 1)
   Genes: pgk;DR_1342

4. mnxr97932, EC 4.2.1.11
   (2R)-2-phosphoglycerate ⇌ phosphoenolpyruvate + H2O  (generic compartment 1)
   Genes: eno;DR_2637

5. mnxr103140, EC 2.7.1.40, 2.7.9.2
   2 H(+) + AMP + phosphoenolpyruvate + phosphate ⇌ pyruvate + ATP + H2O  (generic compartment 1)
   Genes: ppsA;DR_1727

6. mnxr101040, EC 1.1.1.27, 1.1.1.28
   NADH + H(+) + pyruvate ⇌ (S)-lactate + NAD(+)  (generic compartment 1)
   Genes: ldh;DR_2364